Lactobacillus rhamnosus strain Lrh31 (Tjmoutinho/Lactobacillus): Fructose and mannose metabolism
Organism: Lacticaseibacillus rhamnosus
9 reactions and 16 genes.
The model file names no subsystems; reactions are grouped by the subsystem or pathway that their identifiers have in BiGG, VMH, KEGG or MetaCyc, so a group may be only a fragment of its pathway.

1. rxn02313 (rxn02313_c), EC 1.1.1.-
   NADPH + H+ + L-Sorbose 1P <=> NADP + Sorbitol 6-phosphate  (cytosol)
   Genes: 47715_._140_._peg_._2872

2. ATP:6-deoxy-L-galactose 1-phosphotransferase (rxn02262_c), EC 2.7.1.52
   ATP + L-Fucose <=> ADP + H+ + L-Fucose 1-phosphate  (cytosol)
   Genes: 47715_._140_._peg_._1962

3. ATP:D-fructose 1-phosphotransferase (rxn00627_c), EC 2.7.1.3
   ATP + D-Fructose <=> ADP + H+ + D-fructose-1-phosphate  (cytosol)
   Genes: 47715_._140_._peg_._2257

4. ATP:D-fructose-1-phosphate 6-phosphotransferase (rxn01492_c), EC 2.7.1.56
   ATP + D-fructose-1-phosphate <=> ADP + H+ + D-fructose-1,6-bisphosphate  (cytosol)
   Genes: ((47715_._140_._peg_._427 or 47715_._140_._peg_._842) and 47715_._140_._peg_._1962) or 47715_._140_._peg_._855

5. D-Fructose 1-phosphate D-glyceraldehyde-3-phosphate-lyase (rxn01870_c), EC 4.1.2.13
   D-fructose-1-phosphate <=> Glycerone-phosphate + D-Glyceraldehyde  (cytosol)
   Genes: 47715_._140_._peg_._2578 or 47715_._140_._peg_._2596 or 47715_._140_._peg_._2879

6. L-Rhamnulose-1-phosphate lactaldehyde-lyase (rxn01621_c), EC 4.1.2.19
   L-Rhamnulose 1-phosphate <=> Glycerone-phosphate + L-Lactaldehyde  (cytosol)
   Genes: (47715_._140_._peg_._2941 or 47715_._140_._peg_._408) or 47715_._140_._peg_._611

7. L-Rhamnose ketol-isomerase (rxn01761_c), EC 5.3.1.14
   L-Rhamnose <=> L-Rhamnulose  (cytosol)
   Genes: 47715_._140_._peg_._407 or 47715_._140_._peg_._407

8. ATP:L-rhamnulose 1-phosphotransferase (rxn02161_c), EC 2.7.1.5
   ATP + L-Rhamnulose <=> ADP + H+ + L-Rhamnulose 1-phosphate  (cytosol)
   Genes: 47715_._140_._peg_._405 or 47715_._140_._peg_._2865

9. D-Mannose 6-phosphate 1,6-phosphomutase (rxn01329_c), EC 5.4.2.8
   D-mannose-6-phosphate <=> D-Mannose1-phosphate  (cytosol)
   Genes: 47715_._140_._peg_._1525